Citric Acid Cycle in an organism or community that the file does not name
Subsystem of P1_B12 (Mvgnu/glyclact), a genome-scale metabolic model of an organism or community that the file does not name. It holds 13 reactions and 24 genes.
The model file names no subsystems; reactions are grouped by the subsystem or pathway that their identifiers have in BiGG, VMH, KEGG or MetaCyc, so a group may be only a fragment of its pathway.

1. Fumarate reductase (FRD3), EC 1.3.99.1
   2-Demethylmenaquinol 8 + Fumarate → 2-Demethylmenaquinone 8 + Succinate  (cytosol)
   Genes: (BKBDPBAP_04689 and BKBDPBAP_04690) or (BKBDPBAP_04689 and BKBDPBAP_04690 and BKBDPBAP_04691 and BKBDPBAP_04692)

2. Succinyl-CoA synthetase (ADP-forming) (SUCOAS), EC 6.2.1.5
   ATP + CoA + Succinate ⇌ ADP + Phosphate + Succinyl-CoA  (cytosol)
   Genes: BKBDPBAP_01532 or BKBDPBAP_02989 or (BKBDPBAP_01531 and BKBDPBAP_01532)

3. Fumarase (FUM), EC 4.2.1.2
   Fumarate + H2O ⇌ L-Malate  (cytosol)
   Genes: BKBDPBAP_02227 or BKBDPBAP_02228 or BKBDPBAP_04533

4. Malate dehydrogenase (MDH), EC 1.1.1.299, 1.1.1.37
   L-Malate + NAD+ ⇌ H+ + NADH + Oxaloacetate  (cytosol)
   Genes: BKBDPBAP_00513 or BKBDPBAP_01648

5. Citrate synthase (CS), EC 2.3.3.1, 2.3.3.16, 2.3.3.3
   Acetyl-CoA + H2O + Oxaloacetate → Citrate + CoA + H+  (cytosol)
   Genes: BKBDPBAP_01524

6. Aconitase (half-reaction A, Citrate hydro-lyase) (ACONTa), EC 4.2.1.3
   Citrate ⇌ Cis-Aconitate + H2O  (cytosol)
   Genes: BKBDPBAP_02495 or BKBDPBAP_03268

7. Aconitase (half-reaction B, Isocitrate hydro-lyase) (ACONTb), EC 4.2.1.3
   Cis-Aconitate + H2O ⇌ Isocitrate  (cytosol)
   Genes: BKBDPBAP_02495 or BKBDPBAP_03268

8. Isocitrate dehydrogenase (NADP) (ICDHyr), EC 1.1.1.42
   Isocitrate + NADP+ ⇌ 2-Oxoglutarate + CO2 + NADPH  (cytosol)
   Genes: BKBDPBAP_02744

9. 2-Oxogluterate dehydrogenase (AKGDH), EC 1.2.1.52, 1.2.4.2, 1.8.1.4, 2.3.1.61
   2-Oxoglutarate + CoA + NAD+ → CO2 + NADH + Succinyl-CoA  (cytosol)
   Genes: BKBDPBAP_01529 and BKBDPBAP_01530 and BKBDPBAP_03263

10. Citrate lyase (CITL), EC 4.1.3.6
   Citrate → Acetate + Oxaloacetate  (cytosol)
   Genes: BKBDPBAP_01015 or (BKBDPBAP_01016 and BKBDPBAP_01017 and BKBDPBAP_01018) or (BKBDPBAP_01015 and BKBDPBAP_01016 and BKBDPBAP_01017 and BKBDPBAP_01018)

11. Malate dehydrogenase (ubiquinone 8 as acceptor) (MDH2)
   L-Malate + Ubiquinone-8 → Oxaloacetate + Ubiquinol-8  (cytosol)
   Genes: BKBDPBAP_02041

12. Malate dehydrogenase (menaquinone 8 as acceptor) (MDH3)
   L-Malate + Menaquinone 8 → Menaquinol 8 + Oxaloacetate  (cytosol)
   Genes: BKBDPBAP_02041

13. Fumarate reductase (FRD2)
   Fumarate + Menaquinol 8 → Menaquinone 8 + Succinate  (cytosol)
   Genes: (BKBDPBAP_04689 and BKBDPBAP_04690) or (BKBDPBAP_04689 and BKBDPBAP_04690 and BKBDPBAP_04691 and BKBDPBAP_04692)